SRR9206313.asm1 (Gibbons-Lab/2021_microbiome_course_data): Iron uptake and metabolism
Organism: an organism or community that the file does not name
8 reactions and 4 genes.
The model file names no subsystems; reactions are grouped by the subsystem or pathway that their identifiers have in BiGG, VMH, KEGG or MetaCyc, so a group may be only a fragment of its pathway.

1. Carboxymycobactin secretion  to periplasm
   Carboxymycobactin T (R=8 carbon, final carbon is carboxyl group) [cytosol] + H+ [periplasm] → Carboxymycobactin T (R=8 carbon, final carbon is carboxyl group) [periplasm] + H+ [cytosol]

2. Carboxymycobactin secretion  to extracellular
   Carboxymycobactin T (R=8 carbon, final carbon is carboxyl group) [periplasm] + H+ [periplasm] → Carboxymycobactin T (R=8 carbon, final carbon is carboxyl group) [extracellular space] + H+ [cytosol]

3. Iron transport from ferric dicitrate via ABC system  periplasm
   ATP [cytosol] + Fe(III)dicitrate [periplasm] + H2O [cytosol] → ADP [cytosol] + Fe(III)dicitrate [cytosol] + H+ [cytosol] + Phosphate [cytosol]
   Genes: k141_117_32 and k141_73_8

4. Ferric dicitrate chelation
   2 Citrate + Iron (Fe3+) ⇌ Fe(III)dicitrate  (cytosol)
   Genes: none (spontaneous)

5. Ferrypioverdine  Pputida specific  Ton dependent transport
   Ferrypyoverdine P putida KT2440 specific [extracellular space] + H+ [periplasm] → Ferrypyoverdine P putida KT2440 specific [periplasm] + H+ [cytosol]

6. Ferrypyoverdine  dissociation reduction  Pputida specific
   2 Ferrypyoverdine P putida KT2440 specific + Reduced pyrroloquinoline-quinone ⇌ 2 Fe2+ + 2 H+ + Pyrroloquinoline-quinone + 2 Pyoverdine P putida specific  (periplasm)

7. Pyoverdine export system
   ATP [cytosol] + H2O [cytosol] + Pyoverdine P putida specific [periplasm] → ADP [cytosol] + H+ [cytosol] + Phosphate [cytosol] + Pyoverdine P putida specific [extracellular space]
   Genes: k141_35_46 and k141_72_58

8. Ferripyoverdine complex formation  P putida KT2440 specific
   Iron (Fe3+) + Pyoverdine P putida specific ⇌ Ferrypyoverdine P putida KT2440 specific  (extracellular space)
   Genes: none (spontaneous)

Genes: k141_117_32, k141_73_8, k141_35_46, k141_72_58